AGORA2 Streptococcus pneumoniae GA17719: Cell wall biosynthesis
Organism: Streptococcus pneumoniae GA17719
51 reactions and 20 genes.

reaction | equation | compartment | EC | gene rule | PMID
CDP-glycerol polyglycerophosphate glycerophosphotransferase | N-Acetyl-beta-D-mannosaminyl-1,4-N-acetyl-D- glucosaminyldiphosphoundecaprenol + 45 CDPglycerol <=> 45 CMP + 45 H+ + Prenol-45n teichoic acid | cytosol | - | - | -
D-alanine-polyphosphoribitol ligase | 45 D-alanine + 45 ATP + Prenol-45n teichoic acid => 45 AMP + 45 H2O + 45 Diphosphate + Prenol-45n teichoic acid-alanine substituted | cytosol | - | CN85_RS13665 and CN85_RS13670 and CN85_RS13675 and CN85_RS13660 | -
Teichoic acid D-alanine substituted export | Peptidoglycan polymer (n-1 subunits) + Prenol-45n teichoic acid-alanine substituted <=> glycerol teichoic acid (n=45), linked, D-ala substituted + Undecaprenyl phosphate | cytosol | - | - | -
UDP-N-acetylglucosamine:undecaprenylphosphate N-acetylglucosamine -1-phosphate transferase | UDP-N-acetyl-alpha-D-glucosamine(2-) + Undecaprenyl phosphate => UMP + Undecaprenyl diphospho N-acetyl-glucosamine | cytosol | 2.7.8.33 | - | -
Minor teichoic acid synthesis (n=30) | H2O + 30 UDP-N-acetyl-D-galactosamine(2-) + 30 UDPglucose <=> minor teichoic acid (acetylgalactosamine glucose phosphate, n=30) + 30 UDP + 30 UMP | cytosol | - | - | -
phospho-N-acetylmuramoyl-pentapeptide-transferase (gamma-glutamate) | UDP-N-acetylmuramoyl-L-alanyl-gamma-D-glutamyl-L-lysyl-D-alanyl-D-alanine + Undecaprenyl phosphate => Undecaprenyl-diphospho-N-acetylmuramoyl-L-alanyl-gamma-D-glutamyl-L-lysyl-D-alanyl-D-alanine + UMP | cytosol | 2.7.8.13 | CN85_RS04950 | -
UDP-N-acetylglucosamine-N-acetylmuramyl-(pentapeptide)pyrophosphoryl-undecaprenol N-acetylglucosamine transferase | Undecaprenyl-diphospho-N-acetylmuramoyl-L-alanyl-gamma-D-glutamyl-L-lysyl-D-alanyl-D-alanine + UDP-N-acetyl-alpha-D-glucosamine(2-) => H+ + Undecaprenyl-diphospho-N-acetylmuramoyl-(N-acetylglucosamine)-L-alanyl-gamma-D-glutamyl-L-lysyl-D-alanyl-D-alanine + UDP | cytosol | 2.4.1.227 | CN85_RS05755 | -
glutamine synthetase (uaaGgla) | ATP + Ammonium + Undecaprenyl-diphospho-N-acetylmuramoyl-(N-acetylglucosamine)-L-alanyl-gamma-D-glutamyl-L-lysyl-D-alanyl-D-alanine => ADP + H+ + phosphate + Undecaprenyl-diphospho-N-acetylmuramoyl-(N-acetylglucosamine)-L-alanyl-D-isoglutaminyl-L-lysyl-D-alanyl-D-alanine | cytosol | 6.3.1.2 | CN85_RS09285 | -
phospho-N-acetylmuramoyl-pentapeptide-transferase (meso-2,6-diaminopimelate) | Undecaprenyl phosphate + UDP-N-acetylmuramoyl-L-alanyl-D-glutamyl-meso-2,6-diaminopimeloyl-D-alanyl-D-alanine => Undecaprenyl-diphospho-N-acetylmuramoyl-L-alanyl-D-glutamyl-meso-2,6-diaminopimeloyl-D-alanyl-D-alanine + UMP | cytosol | 2.7.8.13 | CN85_RS04950 | -
UDP-N-acetylglucosamine-N-acetylmuramyl-(pentapeptide)pyrophosphoryl-undecaprenol N-acetylglucosamine transferase | UDP-N-acetyl-alpha-D-glucosamine(2-) + Undecaprenyl-diphospho-N-acetylmuramoyl-L-alanyl-D-glutamyl-meso-2,6-diaminopimeloyl-D-alanyl-D-alanine => H+ + Undecaprenyl-diphospho-N-acetylmuramoyl-(N-acetylglucosamine)-L-ala-D-glu-meso-2,6-diaminopimeloyl-D-ala-D-ala + UDP | cytosol | 2.4.1.227 | CN85_RS05755 | -
glutamine synthetase (uaagmda) | ATP + Ammonium + Undecaprenyl-diphospho-N-acetylmuramoyl-(N-acetylglucosamine)-L-ala-D-glu-meso-2,6-diaminopimeloyl-D-ala-D-ala => ADP + H+ + phosphate + Undecaprenyl-diphospho-N-acetylmuramoyl-(N-acetylglucosamine)-L-alanyl-D-glutaminyl-meso-2,6-diaminopimeloyl-D-alanyl-D-alanine | cytosol | 6.3.1.2 | CN85_RS09285 | -
Peptidoglycan subunit synthesis | Peptidoglycan polymer (n-1 subunits) + H+ + Undecaprenyl-diphospho-N-acetylmuramoyl-(N-acetylglucosamine)-L-ala-D-glu-meso-2,6-diaminopimeloyl-D-ala-D-ala => Peptidoglycan polymer (n subunits) + CO2 + Undecaprenyl diphosphate | cytosol | - | CN85_RS09865 or CN85_RS12795 or CN85_RS13300 | -
undecaprenyl-diphosphatase | H2O + Undecaprenyl diphosphate => H+ + phosphate + Undecaprenyl phosphate | cytosol | 3.6.1.27 | CN85_RS09495 | -
Teichoic acid glucose substituted export | Peptidoglycan polymer (n-1 subunits) + Prenol-45n teichoic acid-glucose substituted <=> glycerol teichoic acid (n=45), linked, glucose substituted + Undecaprenyl phosphate | cytosol | - | - | -
Teichoic acid unsubstituted export | Peptidoglycan polymer (n-1 subunits) + Prenol-45n teichoic acid <=> glycerol teichoic acid (n=45), linked, unsubstituted + Undecaprenyl phosphate | cytosol | - | - | -
Polyglycerol-phosphate alpha-glucosyltransferase | Prenol-45n teichoic acid + 45 UDPglucose <=> 45 H+ + Prenol-45n teichoic acid-glucose substituted + 45 UDP | cytosol | - | - | -
glucosamine-1-phosphate N-acetyltransferase | Acetyl-CoA + D-Glucosamine 1-phosphate => N-Acetyl-D-glucosamine 1-phosphate + CoA + H+ | cytosol | 2.3.1.157 | 760792.3.611_5_4.peg | -
glutamine synthetase (uaaAgld) | ATP + Ammonium + Undecaprenyl-diphospho-N-acetylmuramoyl-(N-acetylglucosamine)-L-alanyl-D-glutamyl-L-lysyl-D-alanyl-D-alanine => ADP + H+ + phosphate + Undecaprenyl-diphospho-N-acetylmuramoyl-(N-acetylglucosamine)-L-alanyl-D-glutaminyl-L-lysyl-D-alanyl-D-alanine | cytosol | 6.3.1.2 | CN85_RS09285 | -
Hexadecanoyl(palmitoyl)-glycerol-3-phosphate O-acyltransferase | Glycerol 3-phosphate + fa6coa,Iso-C16:0 CoA Isohexadecanoyl-CoA <=> 1-hexadecanoyl-sn-glycerol 3-phosphate + CoA | cytosol | - | CN85_RS03480 and CN85_RS06820 | -
isoheptadecanoyl-UDP-glucosyltransferase (monoglucosyl) | 1,2-Diisoheptadecanoyl-sn-glycerol + UDPglucose <=> H+ + Monoglucosyl-1,2 diisoheptadecanoylglycerol + UDP | cytosol | - | - | -
isoheptadecanoyl-UDP-glucosyltransferase (diglucosyl) | Monoglucosyl-1,2 diisoheptadecanoylglycerol + UDPglucose <=> Diglucosyl-1,2 diisoheptadecanoylglycerol + H+ + UDP | cytosol | - | - | -
isoheptadecanoyl-lipoteichoic acid synthesis (n=24), linked, unsubstituted | 24 CDPglycerol + Diglucosyl-1,2 diisoheptadecanoylglycerol <=> 24 CMP + 24 H+ + Isoheptadecanoyllipoteichoic acid (n=24), linked, unsubstituted | cytosol | 2.7.8.12 | - | -
Isoheptadecanoyl-lipoteichoic acid synthesis n=24 linked glucose substituted | Isoheptadecanoyllipoteichoic acid (n=24), linked, unsubstituted + 24 UDPglucose <=> 24 H+ + Isoheptadecanoyllipoteichoic acid (n=24), linked, glucose substituted + 24 UDP | cytosol | - | - | -
Isoheptadecanoyl-lipoteichoic acid synthesis n=24 unlinked D-alanine substituted | 24 D-alanine + 24 ATP + Isoheptadecanoyllipoteichoic acid (n=24), linked, unsubstituted => 24 AMP + 24 H2O + Isoheptadecanoyllipoteichoic acid (n=24), linked, D-alanine substituted + 24 Diphosphate | cytosol | - | CN85_RS13660 | -
isoheptadecanoyl-lipoteichoic acid synthesis (n=24), linked, N-acetylglucosamine substituted | Isoheptadecanoyllipoteichoic acid (n=24), linked, unsubstituted + 24 UDP-N-acetyl-alpha-D-glucosamine(2-) <=> 24 H+ + Isoheptadecanoyllipoteichoic acid (n=24), linked, N-acetyl-D-glucosamine + 24 UDP | cytosol | 2.7.8.- | - | -
phosphoglucosamine mutase | D-Glucosamine 1-phosphate <=> D-Glucosamine 6-phosphate | cytosol | 5.4.2.10 | 760792.3.892_3.peg | -
Stearoyl-glycerol-3-phosphate O-acyltransferase | Glycerol 3-phosphate + Stearoyl-CoA (n-C18:0CoA) => 1-octadecanoyl-sn-glycerol 3-phosphate + CoA | cytosol | - | CN85_RS06820 and CN85_RS03480 | -
Stearoyl-UDP-glucosyltransferase monoglucosyl | 1,2-Diacyl-sn-glycerol (dioctadecanoyl, n-C18:0) + UDPglucose => H+ + Monoglucosyl-1,2 distearoylglycerol + UDP | cytosol | - | - | -
Stearoyl-UDP-glucosyltransferase diglucosyl | Monoglucosyl-1,2 distearoylglycerol + UDPglucose => Diglucosyl-1,2 distearoylglycerol + H+ + UDP | cytosol | - | - | -
stearoyl-lipoteichoic acid synthesis (n=24), linked, unsubstituted | 24 CDPglycerol + Diglucosyl-1,2 distearoylglycerol <=> 24 CMP + 24 H+ + Stearoyllipoteichoic acid (n=24), linked, unsubstituted | cytosol | 2.7.8.12 | - | -
Stearoyl-lipoteichoic acsd synthesis n=24 linked glucose substituted | Stearoyllipoteichoic acid (n=24), linked, unsubstituted + 24 UDPglucose <=> 24 H+ + Stearoyllipoteichoic acid (n=24), linked, glucose substituted + 24 UDP | cytosol | - | - | -
Stearoyl-lipoteichoic acid synthesis n=24 unlinked D-alanine substituted | 24 D-alanine + 24 ATP + Stearoyllipoteichoic acid (n=24), linked, unsubstituted => 24 AMP + 24 H2O + 24 Diphosphate + Stearoyllipoteichoic acid (n=24), linked, D-alanine substituted | cytosol | - | CN85_RS13660 | -
stearoyl-lipoteichoic acid synthesis (n=24), linked, N-acetylglucosamine substituted | Stearoyllipoteichoic acid (n=24), linked, unsubstituted + 24 UDP-N-acetyl-alpha-D-glucosamine(2-) <=> 24 H+ + Stearoyllipoteichoic acid (n=24), linked, N-acetyl-D-glucosamine + 24 UDP | cytosol | 2.7.8.- | - | -
Tetradecanoyl-CoA(myristoyl)-glycerol-3-phosphate O-acyltransferase | Glycerol 3-phosphate + Tetradecanoyl-CoA (n-C14:0CoA) <=> 1-tetradecanoyl-sn-glycerol 3-phosphate + CoA | cytosol | - | CN85_RS03480 and CN85_RS06820 | -
DTDP-4-Dehydrorhamnose 3, 5-Epimerase | dTDP-4-dehydro-6-deoxy-alpha-D-glucose(2-) => dTDP-4-dehydro-6-deoxy-L-mannose(2-) | cytosol | 5.1.3.13 | CN85_RS09900 | -
anteisoheptadecanoyl-lipoteichoic acid synthesis (n=24), linked, unsubstituted | 24 CDPglycerol + Diglucosyl-1,2 dianteisoheptadecanoylglycerol <=> Anteisoheptadecanoyllipoteichoic acid (n=24), linked, unsubstituted + 24 CMP + 24 H+ | cytosol | 2.7.8.12 | - | -
Anteisoheptadecanoyl-lipoteichoic acid synthesis n=24 linked glucose substituted | Anteisoheptadecanoyllipoteichoic acid (n=24), linked, unsubstituted + 24 UDPglucose <=> Anteisoheptadecanoyllipoteichoic acid (n=24), linked, glucose substituted + 24 H+ + 24 UDP | cytosol | - | - | -
Anteisoheptadecanoyl-lipoteichoic acid synthesis n=24 unlinked D-alanine substituted | Anteisoheptadecanoyllipoteichoic acid (n=24), linked, unsubstituted + 24 D-alanine + 24 ATP => Anteisoheptadecanoyllipoteichoic acid (n=24), linked, D-alanine substituted + 24 AMP + 24 H2O + 24 Diphosphate | cytosol | - | CN85_RS13660 | -
anteisoheptadecanoyl-lipoteichoic acid synthesis (n=24), linked, N-acetylglucosamine substituted | Anteisoheptadecanoyllipoteichoic acid (n=24), linked, unsubstituted + 24 UDP-N-acetyl-alpha-D-glucosamine(2-) <=> Anteisoheptadecanoyllipoteichoic acid (n=24), linked, N-acetyl-D-glucosamine + 24 H+ + 24 UDP | cytosol | 2.7.8.- | - | -
Myristoyl-lipoteichoic acid synthesis n=24 unlinked D-alanine substituted | 24 D-alanine + 24 ATP + Myristoyllipoteichoic acid (n=24), linked, unsubstituted => 24 AMP + 24 H2O + Myristoyllipoteichoic acid (n=24), linked, D-alanine substituted + 24 Diphosphate | cytosol | - | CN85_RS13660 | -
Palmitoyl-lipoteichoic acid synthesis n=24 unlinked D-alanine substituted | 24 D-alanine + 24 ATP + Palmitoyllipoteichoic acid (n=24), linked, unsubstituted => 24 AMP + 24 H2O + Palmitoyllipoteichoic acid (n=24), linked, D-alanine substituted + 24 Diphosphate | cytosol | - | CN85_RS13660 | -
Anteisopentadecanoyl-lipoteichoic acid synthesis n=24 unlinked D-alanine substituted | Anteisopentadecanoyllipoteichoic acid (n=24), linked, unsubstituted + 24 D-alanine + 24 ATP => Anteisopentadecanoyllipoteichoic acid (n=24), linked, D-alanine substituted + 24 AMP + 24 H2O + 24 Diphosphate | cytosol | - | CN85_RS13660 | -
Isotetradecanoyl-lipoteichoic acid synthesis n=24 unlinked D-alanine substituted | 24 D-alanine + 24 ATP + Isotetradecanoyllipoteichoic acid (n=24), linked, unsubstituted => 24 AMP + 24 H2O + Isotetradecanoyllipoteichoic acid (n=24), linked, D-alanine substituted + 24 Diphosphate | cytosol | - | CN85_RS13660 | -
Isopentadecanoyl-lipoteichoic acid synthesis n=24 unlinked D-alanine substituted | 24 D-alanine + 24 ATP + Isopentadecanoyllipoteichoic acid (n=24), linked, unsubstituted => 24 AMP + 24 H2O + Isopentadecanoyllipoteichoic acid (n=24), linked, D-alanine substituted + 24 Diphosphate | cytosol | - | CN85_RS13660 | -
Isohexadecanoyl-lipoteichoic acid synthesis n=24 unlinked D-alanine substituted | 24 D-alanine + 24 ATP + Isohexadecanoyllipoteichoic acid (n=24), linked, unsubstituted => 24 AMP + 24 H2O + Isohexadecanoyllipoteichoic acid (n=24), linked, D-alanine substituted + 24 Diphosphate | cytosol | - | CN85_RS13660 | -
UDP-N-acetylenolpyruvoylglucosamine reductase | H+ + NADPH + UDP-N-acetyl-3-O-(1-carboxyvinyl)-D-glucosamine => NADP+ + UDP-N-acetylmuramate | cytosol | 1.1.1.158 | CN85_RS11505 | -
UDP-N-acetylmuramoyl-L-alanine synthetase | L-alanine + ATP + UDP-N-acetylmuramate => ADP + H+ + phosphate + UDP-N-acetylmuramoyl-L-alanine | cytosol | 6.3.2.8 | CN85_RS07320 | -
UDP-N-acetylmuramoyl-L-alanyl-D-glutamate synthetase | ATP + D-Glutamate + UDP-N-acetylmuramoyl-L-alanine => ADP + H+ + phosphate + UDP-N-acetylmuramoyl-L-alanyl-D-glutamate | cytosol | 6.3.2.9 | CN85_RS05750 | -
UDP-N-acetylmuramoyl-L-alanyl-D-glutamyl-meso-2,6-diaminopimelate synthetase | meso-2,6-Diaminoheptanedioate + ATP + UDP-N-acetylmuramoyl-L-alanyl-D-glutamate => ADP + H+ + phosphate + UDP-N-acetylmuramoyl-L-alanyl-D-gamma-glutamyl-meso-2,6-diaminopimelate | cytosol | 6.3.2.13 | - | -
UDP-N-acetylmuramoyl-L-alanyl-D-glutamyl-meso-2,6-diaminopimeloyl-D-alanyl-D-alanine synthetase | D-Alanyl-D-alanine + ATP + UDP-N-acetylmuramoyl-L-alanyl-D-gamma-glutamyl-meso-2,6-diaminopimelate => ADP + H+ + phosphate + UDP-N-acetylmuramoyl-L-alanyl-D-glutamyl-meso-2,6-diaminopimeloyl-D-alanyl-D-alanine | cytosol | 6.3.2.15 | - | -
Undecaprenyl diphosphate synthase | Farnesyl diphosphate + 8 Isopentenyl diphosphate => 8 Diphosphate + Undecaprenyl diphosphate | cytosol | 2.5.1.31 | CN85_RS04580 | -